One subsystem of MCF7model (SysBioChalmers/EnzymeConstrained_humanModels), a genome-scale metabolic model of Homo sapiens: 3 reactions and 2 genes.

- 2 aquacob(III)alamin + H+ + NADH → 2 cob(II)alamin + 2 H2O + NAD+ in the cytosol. HMR_8613, no gene assigned.
- ATP + cob(II)alamin + H+ ⇌ cob(I)alamin + triphosphate in the mitochondria. HMR_8615 (EC 2.5.1.17), encoded by MMAB or ENSG00000151611.
- ATP [mitochondria] + cob(I)alamin [mitochondria] + H+ [cytosol] ⇌ cobamide-coenzyme [mitochondria] + triphosphate [mitochondria]. HMR_8616 (EC 2.5.1.17), encoded by MMAB or ENSG00000151611.

Genes: MMAB, ENSG00000151611

Subsystem: Vitamin B12 metabolism